One subsystem of mbry_add_from_modelseed_1 (xinlia/BuildGEM), a genome-scale metabolic model of Methylocystis bryophila: 8 reactions.
The model file names no subsystems; reactions are grouped by the subsystem or pathway that their identifiers have in BiGG, VMH, KEGG or MetaCyc, so a group may be only a fragment of its pathway.

reaction | equation | compartment | EC | gene rule | PMID
S-adenosyl-L-methionine:3-polyprenylcatechol 1-O-methyltransferase | S-Adenosyl-L-methionine + 3-Polyprenylcatechol => S-Adenosyl-homocysteine + 2-Polyprenyl-6-methoxyphenol + H+ | cytosol | 2.1.1.-, 2.1.1.222 | - | -
Polyisopentenylpyrolinate:4-hydroxybenzoate nonaprenyltransferase | 4-Hydroxybenzoate + Polyprenyl diphosphate => 4-Hydroxy-3-polyprenylbenzoate + PPi + H+ | cytosol | 2.5.1.-, 2.5.1.39 | - | -
S-adenosyl-L-methione:demethylmenaquinol methyltransferase | Demethylmenaquinol + S-Adenosyl-L-methionine => Menaquinol + S-Adenosyl-homocysteine + H+ | cytosol | 2.1.1.163 | - | -
S-adenosyl-L-methionine:2-methoxy-6-all-trans-polyprenyl-1,4-benzoquinol 5-C-methyltransferase | 2-Methoxy-6-all-trans-polyprenyl-1,4-benzoquinol + S-Adenosyl-L-methionine => 6-Methoxy-3-methyl-2-all-trans-polyprenyl-1,4-benzoquinol + S-Adenosyl-homocysteine + H+ | cytosol | 2.1.1.201 | - | -
NADH:menaquinone oxidoreductase | mql7 + NADH + H+ => NAD + Menaquinol | cytosol | 1.6.5.2 | - | -
NADH:phylloquinone oxidoreductase | Vitamin K1 + AH2 => A + Phytonadiol | cytosol | 1.6.5.2 | - | -
L-Tyrosine:2-oxoglutarate aminotransferase | 2-Oxoglutarate + L-Tyrosine <=> L-Glutamate + p-hydroxyphenylpyruvate | cytosol | 2.6.1.1, 2.6.1.5, 2.6.1.57 | - | -
4-Hydroxyphenylpyruvate:oxygen oxidoreductase (hydroxylating,decarboxylating) | O2 + p-hydroxyphenylpyruvate => Homogentisate + CO2 | cytosol | 1.13.11.27 | - | -

Subsystem: Ubiquinone and other terpenoid-quinone biosynthesis